1580.66 (emmamglass/ProbioticsAndWomensHealth): genome-scale metabolic model of Levilactobacillus brevis
File 1580.66.sbml in the GitHub repository emmamglass/ProbioticsAndWomensHealth.

The model has 1003 reactions, 1092 metabolites and 760 genes. Metabolites by compartment: cytosol 1042, extracellular 50.
The model file names no subsystems; reactions are grouped by the subsystem or pathway that their identifiers have in BiGG, VMH, KEGG or MetaCyc, so a group may be only a fragment of its pathway.

Subsystems (reactions, genes):
- Reactions with no subsystem: 109, 138
- Purine metabolism: 81, 85
- Pyrimidine metabolism: 69, 49
- Exchange and demand reactions: 51, 0
- Transport: 43, 0
- Fatty acid biosynthesis: 42, 17
- Pentose phosphate pathway: 23, 34
- Glycolysis / Gluconeogenesis: 23, 46
- Cysteine and methionine metabolism: 20, 18
- Arginine and proline metabolism: 19, 25
- Pentose and glucuronate interconversions: 19, 21
- Galactose metabolism: 18, 22
- Porphyrin and chlorophyll metabolism: 15, 19
- Nicotinate and nicotinamide metabolism: 15, 20
- Ubiquinone and other terpenoid-quinone biosynthesis: 14, 25
- Pyruvate metabolism: 13, 17
- Terpenoid backbone biosynthesis: 13, 12
- Alanine, aspartate and glutamate metabolism: 13, 18
- Amino sugar and nucleotide sugar metabolism: 13, 17
- Starch and sucrose metabolism: 12, 17
- Pantothenate and CoA biosynthesis: 11, 8
- One carbon pool by folate: 11, 8
- Steroid hormone biosynthesis: 11, 4
- Chlorocyclohexane and chlorobenzene degradation: 10, 7
- Glycine, serine and threonine metabolism: 10, 13
- Valine, leucine and isoleucine degradation: 10, 5
- Glycerophospholipid metabolism: 10, 12
- Riboflavin metabolism: 10, 16
- Drug metabolism - other enzymes: 9, 8
- Glycerolipid metabolism: 9, 17
- Folate biosynthesis: 9, 5
- Fatty acid elongation: 9, 5
- Tryptophan metabolism: 8, 11
- Peptidoglycan biosynthesis: 8, 11
- Thiamine metabolism: 8, 8
- Phenylalanine, tyrosine and tryptophan biosynthesis: 8, 10
- Fructose and mannose metabolism: 8, 12
- Chloroalkane and chloroalkene degradation: 7, 11
- Propanoate metabolism: 7, 16
- Glyoxylate and dicarboxylate metabolism: 7, 15
- Lysine biosynthesis: 7, 18
- Phenylalanine metabolism: 7, 11
- Aminobenzoate degradation: 7, 11
- Selenocompound metabolism: 6, 19
- Vitamin B6 metabolism: 6, 6
- Streptomycin biosynthesis: 6, 15
- Butanoate metabolism: 6, 5
- Fatty Acid Degradation: 6, 13
- Glutathione metabolism: 5, 6
- Benzoate degradation: 5, 7
- Primary bile acid biosynthesis: 4, 4
- Taurine and hypotaurine metabolism: 4, 9
- Nitrogen metabolism: 4, 9
- Sphingolipid metabolism: 4, 8
- Biotin metabolism: 4, 4
- Arachidonic acid metabolism: 3, 2
- Lipopolysaccharide biosynthesis: 3, 3
- Methane metabolism: 3, 4
- Ascorbate and aldarate metabolism: 3, 6
- Phenylpropanoid biosynthesis: 3, 5
- D-Glutamine and D-glutamate metabolism: 3, 4
- Drug metabolism - cytochrome P450: 3, 7
- Lipoic acid metabolism: 3, 5
- beta-Alanine metabolism: 3, 5
- Sulfur metabolism: 3, 3
- Valine, leucine and isoleucine biosynthesis: 3, 1
- D-Alanine metabolism: 3, 5
- Inositol phosphate metabolism: 3, 2
- Butirosin and neomycin biosynthesis: 2, 2
- Fluorobenzoate degradation: 2, 2
- Toluene degradation: 2, 2
- Citrate cycle (TCA cycle): 2, 4
- Aminoacyl-tRNA biosynthesis: 2, 4
- Lysine degradation: 2, 3
- Limonene and pinene degradation: 2, 4
- Caprolactam degradation: 2, 4
- Cyanoamino acid metabolism: 2, 4
- Metabolism of xenobiotics by cytochrome P450: 2, 8
- Naphthalene degradation: 2, 8
- Tyrosine metabolism: 2, 8
- Carbon fixation in photosynthetic organisms: 2, 4
- Histidine metabolism: 2, 3
- Xylene degradation: 2, 2
- Biosynthesis of type II polyketide products: 2, 2
- Steroid degradation: 2, 2
- capsaicin biosynthesis: 2, 0
- lactose degradation II: 1, 4
- cyanate degradation: 1, 4
- Glycosphingolipid biosynthesis - ganglio series: 1, 1
- Styrene degradation: 1, 5
- fatty acid beta-oxidation II (peroxisome): 1, 2
- Clavulanic acid biosynthesis: 1, 2
- Biosynthesis of unsaturated fatty acids: 1, 5
- pyruvate fermentation to acetate and lactate I: 1, 4
- superpathway of cytosolic glycolysis (plants), pyruvate dehydrogenase and TCA cycle: 1, 1
- Retinol metabolism: 1, 7
- Biosynthesis of ansamycins: 1, 3
- citrate lyase activation: 1, 3
- glycerol degradation V: 1, 4
- beta-alanine biosynthesis II: 1, 1
- unsaturated, even numbered fatty acid beta-oxidation: 1, 1
- Carbon fixation pathways in prokaryotes: 1, 2
- acetyl-CoA fermentation to butanoate II: 1, 1
- base-degraded thiamine salvage: 1, 1
- ribose phosphorylation: 1, 1
- Phosphonate and phosphinate metabolism: 1, 1
- molybdenum cofactor biosynthesis: 1, 3
- Synthesis and degradation of ketone bodies: 1, 1
- N-Glycan biosynthesis: 1, 1
- enterobacterial common antigen biosynthesis: 1, 1
- superpathway of seleno-compound metabolism: 1, 1
- Flavone and flavonol biosynthesis: 1, 1
- superpathway of branched chain amino acid biosynthesis: 1, 0
- L-lysine degradation XI (mammalian): 1, 0
- L-methionine biosynthesis IV (archaea): 1, 0
- L-lysine biosynthesis I: 1, 0
- L-lysine degradation IX: 1, 0
- assimilatory sulfate reduction II: 1, 0
- Bisphenol degradation: 1, 0
- nitrite-dependent anaerobic methane oxidation: 1, 0
- nitrate reduction V (assimilatory): 1, 0
- iron reduction and absorption: 1, 0
- nitrogen fixation II (flavodoxin): 1, 0
- rubber biosynthesis: 1, 0
- nitrate reduction I (denitrification): 1, 0
- 4-aminophenol degradation: 1, 0
- poly(ribitol phosphate) wall teichoic acid biosynthesis I (B. subtilis): 1, 0
- hydrogen production I: 1, 0

Biomass reaction Biomass Reaction: 0.4 Protein biosynthesis + 0.15 RNA transcription + 0.05 DNA replication + 0.05 Lipid + 0.2 Cell Wall polymer + 0.2 Cofactor Pool + 20 H2O + 20 ATP => Biomass + 20 ADP + 20 Phosphate